Folate biosynthesis in Nostoc azollae (strain 0708)
Subsystem of Path2Models BMID000000140677, a genome-scale metabolic model of Nostoc azollae (strain 0708). It holds 24 reactions and 12 genes.
The model assigns no subsystems; reactions are grouped by the KEGG pathway of their KEGG reaction, so a group may be only a fragment of its pathway. Arrows are two-way because the pipeline did not curate directions.

- H(+) + NADH(2-) + folate <=> dihydrofolate(2-) + NAD(+) in the intracellular. dihydrofolate:NAD+ oxidoreductase (EC 1.5.1.3), encoded by Aazo_1890. KEGG R02235.
- H(+) + NADH(2-) + dihydrofolate(2-) <=> (6S)-5,6,7,8-tetrahydrofolate + NAD(+) in the intracellular. 5,6,7,8-tetrahydrofolate:NAD+ oxidoreductase (EC 1.5.1.3), encoded by Aazo_1890. KEGG R00936.
- 2 H(+) + 2 NADH(2-) + folate <=> (6S)-5,6,7,8-tetrahydrofolate + 2 NAD(+) in the intracellular. 5,6,7,8-tetrahydrofolate:NAD+ oxidoreductase (EC 1.5.1.3), encoded by Aazo_1890. KEGG R00937.
- H(+) + dihydrofolate(2-) + NADPH <=> NADP(+) + (6S)-5,6,7,8-tetrahydrofolate in the intracellular. 5,6,7,8-tetrahydrofolate:NADP+ oxidoreductase (EC 1.5.1.3), encoded by Aazo_1890. KEGG R00939.
- H(+) + NADPH + folate <=> dihydrofolate(2-) + NADP(+) in the intracellular. dihydrofolate:NADP+ oxidoreductase (EC 1.5.1.3), encoded by Aazo_1890. KEGG R02236.
- H(+) + dihydrofolate(2-) + ADP + phosphate <=> ATP + L-glutamate + 7,8-dihydropteroate in the intracellular. 7,8-dihydropteroate:L-glutamate ligase (ADP-forming) (EC 6.3.2.12, 6.3.2.17), encoded by Aazo_0325. KEGG R02237.
- 2-Amino-4-hydroxy-6-hydroxymethyl-7,8-dihydropteridine diphosphate + 4-aminobenzoate <=> diphosphate(3-) + 7,8-dihydropteroate in the intracellular. 2-amino-4-hydroxy-6-hydroxymethyl-7,8-dihydropteridine-diphosphate:4-aminobenzoate 2-amino-4-hydroxydihydropteridine-6-methenyltransferase (EC 2.5.1.15), encoded by Aazo_1075. KEGG R03067.
- H2O + 7,8-dihydropteroate <=> 4-aminobenzoate + 2-amino-6-(hydroxymethyl)-7,8-dihydropteridin-4-ol in the intracellular. 2-amino-4-hydroxy-6-hydroxymethyl-7,8-dihydropteridine:4-aminobenzoate 2-amino-4-hydroxydihydropteridine-6-methenyltransferase (EC 2.5.1.15), encoded by Aazo_1075. KEGG R03066.
- H(+) + 2-Amino-4-hydroxy-6-hydroxymethyl-7,8-dihydropteridine diphosphate + AMP <=> ATP + 2-amino-6-(hydroxymethyl)-7,8-dihydropteridin-4-ol in the intracellular. ATP:2-amino-4-hydroxy-6-hydroxymethyl-7,8-dihydropteridine 6'-pyrophosphotransferase (EC 2.7.6.3), encoded by Aazo_4702. KEGG R03503.
- 7,8-dihydroneopterin <=> glycolaldehyde + 2-amino-6-(hydroxymethyl)-7,8-dihydropteridin-4-ol in the intracellular. 2-amino-4-hydroxy-6-(D-erythro-1,2,3-trihydroxypropyl)-7,8-dihydropteridine glycolaldehyde-lyase (EC 4.1.2.25), encoded by Aazo_0921. KEGG R03504.
- H(+) + pyruvate + 4-aminobenzoate <=> 4-amino-4-deoxychorismate(1-) in the intracellular. 4-amino-4-deoxychorismate pyruvate-lyase (EC 4.1.3.38), encoded by Aazo_0356. KEGG R05553.
- chorismate(2-) + L-glutamine zwitterion <=> 4-amino-4-deoxychorismate(1-) + L-glutamate in the intracellular. chorismate:L-glutamine aminotransferase (EC 2.6.1.85), encoded by Aazo_0310. KEGG R01716.
- Tetrahydrofolyl-[Glu](n) + ATP + L-glutamate <=> Tetrahydrofolyl-[Glu](n) + ADP + phosphate in the intracellular. Tetrahydrofolyl-[Glu](n):L-glutamate gamma-ligase (ADP-forming) (EC 6.3.2.17), encoded by Aazo_0325. KEGG R04241.
- ATP + (6S)-5,6,7,8-tetrahydrofolate + L-glutamate <=> a tetrahydrofolate-glutamate + ADP + phosphate in the intracellular. Tetrahydrofolate:L-glutamate gamma-ligase (ADP-forming) (EC 6.3.2.17), encoded by Aazo_0325. KEGG R00942.
- 2 H(+) + 2 NADPH + folate <=> 2 NADP(+) + (6S)-5,6,7,8-tetrahydrofolate in the intracellular. 5,6,7,8-tetrahydrofolate:NADP+ oxidoreductase (EC 1.5.1.3), encoded by Aazo_1890. KEGG R00940.
- 3 H(+) + 7-cyano-7-deazaguanine + 2 NADPH <=> 7-ammoniomethyl-7-deazaguanine + 2 NADP(+) in the intracellular. 7-aminomethyl-7-carbaguanine:NADP+ oxidoreductase (EC 1.7.1.13), encoded by Aazo_3670. KEGG R07605.
- H(+) + H2O + GTP <=> Formamidopyrimidine nucleoside triphosphate in the intracellular. GTP 8,9-hydrolase (EC 3.5.4.16), encoded by Aazo_3367. KEGG R00428.
- H2O + Formamidopyrimidine nucleoside triphosphate <=> 2 H(+) + formate + triaminopyrimidine triphosphate in the intracellular. formamidopyrimidine nucleoside triphosphate amidohydrolase (EC 3.5.4.16), encoded by Aazo_3367. KEGG R05046.
- H(+) + triaminopyrimidine triphosphate <=> 2,5-Diamino-6-(5'-triphosphoryl-3',4'-trihydroxy-2'-oxopentyl)- amino-4-oxopyrimidine in the intracellular. 2,5-Diaminopyrimidine nucleoside triphosphate mutase (EC 3.5.4.16), encoded by Aazo_3367. KEGG R05048.
- H(+) + H2O + 7,8-dihydroneopterin 3'-triphosphate(4-) <=> 2,5-Diamino-6-(5'-triphosphoryl-3',4'-trihydroxy-2'-oxopentyl)- amino-4-oxopyrimidine in the intracellular. 2-Amino-4-hydroxy-6-(erythro-1,2,3-trihydroxypropyl) dihydropteridine triphosphate hydrolase (EC 3.5.4.16), encoded by Aazo_3367. KEGG R04639.
- cyclic pyranopterin monophosphate hydrate + 2 a sulfur acceptor <=> Molybdopterin in the intracellular. R09395, encoded by Aazo_2171. KEGG R09395.
- H(+) + H2O + 7-cyano-7-deazaguanine + ADP + phosphate <=> NH4(+) + ATP + 7-carboxy-7-deazaguanine in the intracellular. 7-carboxy-7-carbaguanine:ammonia ligase (ADP-forming) (EC 6.3.4.20), encoded by Aazo_4716. KEGG R09978.
- H(+) + triphosphate(4-) + 6-pyruvoyl-5,6,7,8-tetrahydropterin <=> H(+) + 7,8-dihydroneopterin 3'-triphosphate(4-) in the intracellular. 2-amino-4-hydroxy-6-(erythro-1,2,3-trihydroxypropyl) dihydropteridine triphosphate lyase (EC 4.2.3.12), encoded by Aazo_4074. KEGG R04286.
- H(+) + H2O + 7,8-dihydroneopterin 3'-triphosphate(4-) <=> 2 H(+) + 6-carboxy-5,6,7,8-tetrahydropterin + triphosphate(4-) + acetaldehyde in the intracellular. 7,8-dihydroneopterin 3'-triphosphate acetaldehyde-lyase (6-carboxy-5,6,7,8-tetrahydropterin and triphosphate-forming) (EC 4.1.2.50), encoded by Aazo_4074. KEGG R09959.

Genes: Aazo_1890, Aazo_0310, Aazo_0356, Aazo_0325, Aazo_1075, Aazo_4702, Aazo_0921, Aazo_3367, Aazo_4074, Aazo_2171, Aazo_4716, Aazo_3670